Organism: Homo sapiens

## Associated metabolites
TG(20:0/22:4(7Z,10Z,13Z,16Z)/20:1(11Z)) (PMID 12235169); TG(20:0/22:4(7Z,10Z,13Z,16Z)/20:3(5Z,8Z,11Z)) (PMID 12235169); TG(20:0/22:4(7Z,10Z,13Z,16Z)/22:1(13Z)) (PMID 12235169); TG(20:0/22:4(7Z,10Z,13Z,16Z)/24:1(15Z)) (PMID 12235169); TG(20:0/22:4(7Z,10Z,13Z,16Z)/18:2(9Z,12Z)) (PMID 12235169); TG(20:0/22:4(7Z,10Z,13Z,16Z)/18:3(6Z,9Z,12Z)) (PMID 12235169); TG(20:0/22:4(7Z,10Z,13Z,16Z)/20:2n6) (PMID 12235169); TG(20:0/22:4(7Z,10Z,13Z,16Z)/20:3n6) (PMID 12235169); TG(20:0/22:4(7Z,10Z,13Z,16Z)/20:4(5Z,8Z,11Z,14Z)) (PMID 12235169); TG(20:0/22:4(7Z,10Z,13Z,16Z)/22:2(13Z,16Z)) (PMID 12235169); TG(20:0/22:4(7Z,10Z,13Z,16Z)/22:4(7Z,10Z,13Z,16Z)) (PMID 12235169); TG(20:0/22:4(7Z,10Z,13Z,16Z)/22:5(4Z,7Z,10Z,13Z,16Z)) (PMID 12235169); TG(20:0/22:4(7Z,10Z,13Z,16Z)/18:3(9Z,12Z,15Z)) (PMID 12235169); TG(20:0/22:4(7Z,10Z,13Z,16Z)/18:4(6Z,9Z,12Z,15Z)) (PMID 12235169); TG(20:0/22:4(7Z,10Z,13Z,16Z)/20:4(8Z,11Z,14Z,17Z)) (PMID 12235169); TG(20:0/22:4(7Z,10Z,13Z,16Z)/20:5(5Z,8Z,11Z,14Z,17Z)) (PMID 12235169); TG(20:0/22:4(7Z,10Z,13Z,16Z)/22:5(7Z,10Z,13Z,16Z,19Z)) (PMID 12235169); TG(20:0/22:4(7Z,10Z,13Z,16Z)/22:6(4Z,7Z,10Z,13Z,16Z,19Z)) (PMID 12235169); TG(20:0/22:4(7Z,10Z,13Z,16Z)/O-18:0) (PMID 12235169); TG(20:0/22:5(4Z,7Z,10Z,13Z,16Z)/20:0) (PMID 12235169); TG(20:0/22:5(4Z,7Z,10Z,13Z,16Z)/22:0) (PMID 12235169); TG(20:0/22:5(4Z,7Z,10Z,13Z,16Z)/24:0) (PMID 12235169); TG(20:0/22:5(4Z,7Z,10Z,13Z,16Z)/14:1(9Z)) (PMID 12235169); TG(20:0/22:5(4Z,7Z,10Z,13Z,16Z)/16:1(9Z)) (PMID 12235169); TG(20:0/22:5(4Z,7Z,10Z,13Z,16Z)/18:1(11Z)) (PMID 12235169); TG(20:0/22:5(4Z,7Z,10Z,13Z,16Z)/18:1(9Z)) (PMID 12235169); TG(20:0/22:5(4Z,7Z,10Z,13Z,16Z)/20:1(11Z)) (PMID 12235169); TG(20:0/22:5(4Z,7Z,10Z,13Z,16Z)/20:3(5Z,8Z,11Z)) (PMID 12235169); TG(20:0/22:5(4Z,7Z,10Z,13Z,16Z)/22:1(13Z)) (PMID 12235169); TG(20:0/22:5(4Z,7Z,10Z,13Z,16Z)/24:1(15Z)) (PMID 12235169); TG(20:0/22:5(4Z,7Z,10Z,13Z,16Z)/18:2(9Z,12Z)) (PMID 12235169); TG(20:0/22:5(4Z,7Z,10Z,13Z,16Z)/18:3(6Z,9Z,12Z)) (PMID 12235169); TG(20:0/22:5(4Z,7Z,10Z,13Z,16Z)/20:2n6) (PMID 12235169); TG(20:0/22:5(4Z,7Z,10Z,13Z,16Z)/20:3n6) (PMID 12235169); TG(20:0/22:5(4Z,7Z,10Z,13Z,16Z)/20:4(5Z,8Z,11Z,14Z)) (PMID 12235169); TG(20:0/22:5(4Z,7Z,10Z,13Z,16Z)/22:2(13Z,16Z)) (PMID 12235169); TG(20:0/22:5(4Z,7Z,10Z,13Z,16Z)/22:4(7Z,10Z,13Z,16Z)) (PMID 12235169); TG(20:0/22:5(4Z,7Z,10Z,13Z,16Z)/22:5(4Z,7Z,10Z,13Z,16Z)) (PMID 12235169); TG(20:0/22:5(4Z,7Z,10Z,13Z,16Z)/18:3(9Z,12Z,15Z)) (PMID 12235169); TG(20:0/22:5(4Z,7Z,10Z,13Z,16Z)/18:4(6Z,9Z,12Z,15Z)) (PMID 12235169); TG(20:0/22:5(4Z,7Z,10Z,13Z,16Z)/20:4(8Z,11Z,14Z,17Z)) (PMID 12235169); TG(20:0/22:5(4Z,7Z,10Z,13Z,16Z)/20:5(5Z,8Z,11Z,14Z,17Z)) (PMID 12235169); TG(20:0/22:5(4Z,7Z,10Z,13Z,16Z)/22:5(7Z,10Z,13Z,16Z,19Z)) (PMID 12235169); TG(20:0/22:5(4Z,7Z,10Z,13Z,16Z)/22:6(4Z,7Z,10Z,13Z,16Z,19Z)) (PMID 12235169); TG(20:0/22:5(4Z,7Z,10Z,13Z,16Z)/O-18:0) (PMID 12235169); TG(20:0/18:3(9Z,12Z,15Z)/20:0) (PMID 12235169); TG(20:0/18:3(9Z,12Z,15Z)/22:0) (PMID 12235169); TG(20:0/18:3(9Z,12Z,15Z)/24:0) (PMID 12235169); TG(20:0/18:3(9Z,12Z,15Z)/14:1(9Z)) (PMID 12235169); TG(20:0/18:3(9Z,12Z,15Z)/16:1(9Z)) (PMID 12235169); TG(20:0/18:3(9Z,12Z,15Z)/18:1(11Z)) (PMID 12235169); TG(20:0/18:3(9Z,12Z,15Z)/18:1(9Z)) (PMID 12235169); TG(20:0/18:3(9Z,12Z,15Z)/20:1(11Z)) (PMID 12235169); TG(20:0/18:3(9Z,12Z,15Z)/20:3(5Z,8Z,11Z)) (PMID 12235169); TG(20:0/18:3(9Z,12Z,15Z)/22:1(13Z)) (PMID 12235169); TG(20:0/18:3(9Z,12Z,15Z)/24:1(15Z)) (PMID 12235169); TG(20:0/18:3(9Z,12Z,15Z)/18:2(9Z,12Z)) (PMID 12235169); TG(20:0/18:3(9Z,12Z,15Z)/18:3(6Z,9Z,12Z)) (PMID 12235169); TG(20:0/18:3(9Z,12Z,15Z)/20:2n6) (PMID 12235169); TG(20:0/18:3(9Z,12Z,15Z)/20:3n6) (PMID 12235169); TG(20:0/18:3(9Z,12Z,15Z)/20:4(5Z,8Z,11Z,14Z)) (PMID 12235169); TG(20:0/18:3(9Z,12Z,15Z)/22:2(13Z,16Z)) (PMID 12235169); TG(20:0/18:3(9Z,12Z,15Z)/22:4(7Z,10Z,13Z,16Z)) (PMID 12235169); TG(20:0/18:3(9Z,12Z,15Z)/22:5(4Z,7Z,10Z,13Z,16Z)) (PMID 12235169); TG(20:0/18:3(9Z,12Z,15Z)/18:3(9Z,12Z,15Z)) (PMID 12235169); TG(20:0/18:3(9Z,12Z,15Z)/18:4(6Z,9Z,12Z,15Z)) (PMID 12235169); TG(20:0/18:3(9Z,12Z,15Z)/20:4(8Z,11Z,14Z,17Z)) (PMID 12235169); TG(20:0/18:3(9Z,12Z,15Z)/20:5(5Z,8Z,11Z,14Z,17Z)) (PMID 12235169); TG(20:0/18:3(9Z,12Z,15Z)/22:5(7Z,10Z,13Z,16Z,19Z)) (PMID 12235169); TG(20:0/18:3(9Z,12Z,15Z)/22:6(4Z,7Z,10Z,13Z,16Z,19Z)) (PMID 12235169); TG(20:0/18:3(9Z,12Z,15Z)/O-18:0) (PMID 12235169); TG(20:0/18:4(6Z,9Z,12Z,15Z)/20:0) (PMID 12235169); TG(20:0/18:4(6Z,9Z,12Z,15Z)/22:0) (PMID 12235169); TG(20:0/18:4(6Z,9Z,12Z,15Z)/24:0) (PMID 12235169); TG(20:0/18:4(6Z,9Z,12Z,15Z)/14:1(9Z)) (PMID 12235169); TG(20:0/18:4(6Z,9Z,12Z,15Z)/16:1(9Z)) (PMID 12235169); TG(20:0/18:4(6Z,9Z,12Z,15Z)/18:1(11Z)) (PMID 12235169); TG(20:0/18:4(6Z,9Z,12Z,15Z)/18:1(9Z)) (PMID 12235169); TG(20:0/18:4(6Z,9Z,12Z,15Z)/20:1(11Z)) (PMID 12235169); TG(20:0/18:4(6Z,9Z,12Z,15Z)/20:3(5Z,8Z,11Z)) (PMID 12235169); TG(20:0/18:4(6Z,9Z,12Z,15Z)/22:1(13Z)) (PMID 12235169); TG(20:0/18:4(6Z,9Z,12Z,15Z)/24:1(15Z)) (PMID 12235169); TG(20:0/18:4(6Z,9Z,12Z,15Z)/18:2(9Z,12Z)) (PMID 12235169); TG(20:0/18:4(6Z,9Z,12Z,15Z)/18:3(6Z,9Z,12Z)) (PMID 12235169); TG(20:0/18:4(6Z,9Z,12Z,15Z)/20:2n6) (PMID 12235169); TG(20:0/18:4(6Z,9Z,12Z,15Z)/20:3n6) (PMID 12235169); TG(20:0/18:4(6Z,9Z,12Z,15Z)/20:4(5Z,8Z,11Z,14Z)) (PMID 12235169); TG(20:0/18:4(6Z,9Z,12Z,15Z)/22:2(13Z,16Z)) (PMID 12235169); TG(20:0/18:4(6Z,9Z,12Z,15Z)/22:4(7Z,10Z,13Z,16Z)) (PMID 12235169); TG(20:0/18:4(6Z,9Z,12Z,15Z)/22:5(4Z,7Z,10Z,13Z,16Z)) (PMID 12235169); TG(20:0/18:4(6Z,9Z,12Z,15Z)/18:3(9Z,12Z,15Z)) (PMID 12235169); TG(20:0/18:4(6Z,9Z,12Z,15Z)/18:4(6Z,9Z,12Z,15Z)) (PMID 12235169); TG(20:0/18:4(6Z,9Z,12Z,15Z)/20:4(8Z,11Z,14Z,17Z)) (PMID 12235169); TG(20:0/18:4(6Z,9Z,12Z,15Z)/20:5(5Z,8Z,11Z,14Z,17Z)) (PMID 12235169); TG(20:0/18:4(6Z,9Z,12Z,15Z)/22:5(7Z,10Z,13Z,16Z,19Z)) (PMID 12235169); TG(20:0/18:4(6Z,9Z,12Z,15Z)/22:6(4Z,7Z,10Z,13Z,16Z,19Z)) (PMID 12235169); TG(20:0/18:4(6Z,9Z,12Z,15Z)/O-18:0) (PMID 12235169); TG(20:0/20:4(8Z,11Z,14Z,17Z)/20:0) (PMID 12235169); TG(20:0/20:4(8Z,11Z,14Z,17Z)/22:0) (PMID 12235169); TG(20:0/20:4(8Z,11Z,14Z,17Z)/24:0) (PMID 12235169); TG(20:0/20:4(8Z,11Z,14Z,17Z)/14:1(9Z)) (PMID 12235169); TG(20:0/20:4(8Z,11Z,14Z,17Z)/16:1(9Z)) (PMID 12235169); TG(20:0/20:4(8Z,11Z,14Z,17Z)/18:1(11Z)) (PMID 12235169); TG(20:0/20:4(8Z,11Z,14Z,17Z)/18:1(9Z)) (PMID 12235169); TG(20:0/20:4(8Z,11Z,14Z,17Z)/20:1(11Z)) (PMID 12235169); TG(20:0/20:4(8Z,11Z,14Z,17Z)/20:3(5Z,8Z,11Z)) (PMID 12235169); TG(20:0/20:4(8Z,11Z,14Z,17Z)/22:1(13Z)) (PMID 12235169); TG(20:0/20:4(8Z,11Z,14Z,17Z)/24:1(15Z)) (PMID 12235169); TG(20:0/20:4(8Z,11Z,14Z,17Z)/18:2(9Z,12Z)) (PMID 12235169); TG(20:0/20:4(8Z,11Z,14Z,17Z)/18:3(6Z,9Z,12Z)) (PMID 12235169); TG(20:0/20:4(8Z,11Z,14Z,17Z)/20:2n6) (PMID 12235169); TG(20:0/20:4(8Z,11Z,14Z,17Z)/20:3n6) (PMID 12235169); TG(20:0/20:4(8Z,11Z,14Z,17Z)/20:4(5Z,8Z,11Z,14Z)) (PMID 12235169); TG(20:0/20:4(8Z,11Z,14Z,17Z)/22:2(13Z,16Z)) (PMID 12235169); TG(20:0/20:4(8Z,11Z,14Z,17Z)/22:4(7Z,10Z,13Z,16Z)) (PMID 12235169); TG(20:0/20:4(8Z,11Z,14Z,17Z)/22:5(4Z,7Z,10Z,13Z,16Z)) (PMID 12235169); TG(20:0/20:4(8Z,11Z,14Z,17Z)/18:3(9Z,12Z,15Z)) (PMID 12235169); TG(20:0/20:4(8Z,11Z,14Z,17Z)/18:4(6Z,9Z,12Z,15Z)) (PMID 12235169); TG(20:0/20:4(8Z,11Z,14Z,17Z)/20:4(8Z,11Z,14Z,17Z)) (PMID 12235169); TG(20:0/20:4(8Z,11Z,14Z,17Z)/20:5(5Z,8Z,11Z,14Z,17Z)) (PMID 12235169); TG(20:0/20:4(8Z,11Z,14Z,17Z)/22:5(7Z,10Z,13Z,16Z,19Z)) (PMID 12235169); TG(20:0/20:4(8Z,11Z,14Z,17Z)/22:6(4Z,7Z,10Z,13Z,16Z,19Z)) (PMID 12235169); TG(20:0/20:4(8Z,11Z,14Z,17Z)/O-18:0) (PMID 12235169); TG(20:0/20:5(5Z,8Z,11Z,14Z,17Z)/20:0) (PMID 12235169); TG(20:0/20:5(5Z,8Z,11Z,14Z,17Z)/22:0) (PMID 12235169); TG(20:0/20:5(5Z,8Z,11Z,14Z,17Z)/24:0) (PMID 12235169); TG(20:0/20:5(5Z,8Z,11Z,14Z,17Z)/14:1(9Z)) (PMID 12235169); TG(20:0/20:5(5Z,8Z,11Z,14Z,17Z)/16:1(9Z)) (PMID 12235169); TG(20:0/20:5(5Z,8Z,11Z,14Z,17Z)/18:1(11Z)) (PMID 12235169); TG(20:0/20:5(5Z,8Z,11Z,14Z,17Z)/18:1(9Z)) (PMID 12235169); TG(20:0/20:5(5Z,8Z,11Z,14Z,17Z)/20:1(11Z)) (PMID 12235169); TG(20:0/20:5(5Z,8Z,11Z,14Z,17Z)/20:3(5Z,8Z,11Z)) (PMID 12235169); TG(20:0/20:5(5Z,8Z,11Z,14Z,17Z)/22:1(13Z)) (PMID 12235169); TG(20:0/20:5(5Z,8Z,11Z,14Z,17Z)/24:1(15Z)) (PMID 12235169); TG(20:0/20:5(5Z,8Z,11Z,14Z,17Z)/18:2(9Z,12Z)) (PMID 12235169); TG(20:0/20:5(5Z,8Z,11Z,14Z,17Z)/18:3(6Z,9Z,12Z)) (PMID 12235169); TG(20:0/20:5(5Z,8Z,11Z,14Z,17Z)/20:2n6) (PMID 12235169); TG(20:0/20:5(5Z,8Z,11Z,14Z,17Z)/20:3n6) (PMID 12235169); TG(20:0/20:5(5Z,8Z,11Z,14Z,17Z)/20:4(5Z,8Z,11Z,14Z)) (PMID 12235169); TG(20:0/20:5(5Z,8Z,11Z,14Z,17Z)/22:2(13Z,16Z)) (PMID 12235169); TG(20:0/20:5(5Z,8Z,11Z,14Z,17Z)/22:4(7Z,10Z,13Z,16Z)) (PMID 12235169); TG(20:0/20:5(5Z,8Z,11Z,14Z,17Z)/22:5(4Z,7Z,10Z,13Z,16Z)) (PMID 12235169); TG(20:0/20:5(5Z,8Z,11Z,14Z,17Z)/18:3(9Z,12Z,15Z)) (PMID 12235169); TG(20:0/20:5(5Z,8Z,11Z,14Z,17Z)/18:4(6Z,9Z,12Z,15Z)) (PMID 12235169); TG(20:0/20:5(5Z,8Z,11Z,14Z,17Z)/20:4(8Z,11Z,14Z,17Z)) (PMID 12235169); TG(20:0/20:5(5Z,8Z,11Z,14Z,17Z)/20:5(5Z,8Z,11Z,14Z,17Z)) (PMID 12235169); TG(20:0/20:5(5Z,8Z,11Z,14Z,17Z)/22:5(7Z,10Z,13Z,16Z,19Z)) (PMID 12235169); TG(20:0/20:5(5Z,8Z,11Z,14Z,17Z)/22:6(4Z,7Z,10Z,13Z,16Z,19Z)) (PMID 12235169); TG(20:0/20:5(5Z,8Z,11Z,14Z,17Z)/O-18:0) (PMID 12235169); TG(20:0/22:5(7Z,10Z,13Z,16Z,19Z)/20:0) (PMID 12235169); TG(20:0/22:5(7Z,10Z,13Z,16Z,19Z)/22:0) (PMID 12235169); TG(20:0/22:5(7Z,10Z,13Z,16Z,19Z)/24:0) (PMID 12235169); TG(20:0/22:5(7Z,10Z,13Z,16Z,19Z)/14:1(9Z)) (PMID 12235169); TG(20:0/22:5(7Z,10Z,13Z,16Z,19Z)/16:1(9Z)) (PMID 12235169); TG(20:0/22:5(7Z,10Z,13Z,16Z,19Z)/18:1(11Z)) (PMID 12235169); TG(20:0/22:5(7Z,10Z,13Z,16Z,19Z)/18:1(9Z)) (PMID 12235169); TG(20:0/22:5(7Z,10Z,13Z,16Z,19Z)/20:1(11Z)) (PMID 12235169); TG(20:0/22:5(7Z,10Z,13Z,16Z,19Z)/20:3(5Z,8Z,11Z)) (PMID 12235169); TG(20:0/22:5(7Z,10Z,13Z,16Z,19Z)/22:1(13Z)) (PMID 12235169); TG(20:0/22:5(7Z,10Z,13Z,16Z,19Z)/24:1(15Z)) (PMID 12235169); TG(20:0/22:5(7Z,10Z,13Z,16Z,19Z)/18:2(9Z,12Z)) (PMID 12235169); TG(20:0/22:5(7Z,10Z,13Z,16Z,19Z)/18:3(6Z,9Z,12Z)) (PMID 12235169); TG(20:0/22:5(7Z,10Z,13Z,16Z,19Z)/20:2n6) (PMID 12235169); TG(20:0/22:5(7Z,10Z,13Z,16Z,19Z)/20:3n6) (PMID 12235169); TG(20:0/22:5(7Z,10Z,13Z,16Z,19Z)/20:4(5Z,8Z,11Z,14Z)) (PMID 12235169); TG(20:0/22:5(7Z,10Z,13Z,16Z,19Z)/22:2(13Z,16Z)) (PMID 12235169); TG(20:0/22:5(7Z,10Z,13Z,16Z,19Z)/22:4(7Z,10Z,13Z,16Z)) (PMID 12235169); TG(20:0/22:5(7Z,10Z,13Z,16Z,19Z)/22:5(4Z,7Z,10Z,13Z,16Z)) (PMID 12235169); TG(20:0/22:5(7Z,10Z,13Z,16Z,19Z)/18:3(9Z,12Z,15Z)) (PMID 12235169); TG(20:0/22:5(7Z,10Z,13Z,16Z,19Z)/18:4(6Z,9Z,12Z,15Z)) (PMID 12235169); TG(20:0/22:5(7Z,10Z,13Z,16Z,19Z)/20:4(8Z,11Z,14Z,17Z)) (PMID 12235169); TG(20:0/22:5(7Z,10Z,13Z,16Z,19Z)/20:5(5Z,8Z,11Z,14Z,17Z)) (PMID 12235169); TG(20:0/22:5(7Z,10Z,13Z,16Z,19Z)/22:5(7Z,10Z,13Z,16Z,19Z)) (PMID 12235169); TG(20:0/22:5(7Z,10Z,13Z,16Z,19Z)/22:6(4Z,7Z,10Z,13Z,16Z,19Z)) (PMID 12235169); TG(20:0/22:5(7Z,10Z,13Z,16Z,19Z)/O-18:0) (PMID 12235169); TG(20:0/22:6(4Z,7Z,10Z,13Z,16Z,19Z)/20:0) (PMID 12235169); TG(20:0/22:6(4Z,7Z,10Z,13Z,16Z,19Z)/22:0) (PMID 12235169); TG(20:0/22:6(4Z,7Z,10Z,13Z,16Z,19Z)/24:0) (PMID 12235169); TG(20:0/22:6(4Z,7Z,10Z,13Z,16Z,19Z)/14:1(9Z)) (PMID 12235169); TG(20:0/22:6(4Z,7Z,10Z,13Z,16Z,19Z)/16:1(9Z)) (PMID 12235169); TG(20:0/22:6(4Z,7Z,10Z,13Z,16Z,19Z)/18:1(11Z)) (PMID 12235169); TG(20:0/22:6(4Z,7Z,10Z,13Z,16Z,19Z)/18:1(9Z)) (PMID 12235169); TG(20:0/22:6(4Z,7Z,10Z,13Z,16Z,19Z)/20:1(11Z)) (PMID 12235169); TG(20:0/22:6(4Z,7Z,10Z,13Z,16Z,19Z)/20:3(5Z,8Z,11Z)) (PMID 12235169); TG(20:0/22:6(4Z,7Z,10Z,13Z,16Z,19Z)/22:1(13Z)) (PMID 12235169); TG(20:0/22:6(4Z,7Z,10Z,13Z,16Z,19Z)/24:1(15Z)) (PMID 12235169); TG(20:0/22:6(4Z,7Z,10Z,13Z,16Z,19Z)/18:2(9Z,12Z)) (PMID 12235169); TG(20:0/22:6(4Z,7Z,10Z,13Z,16Z,19Z)/18:3(6Z,9Z,12Z)) (PMID 12235169); TG(20:0/22:6(4Z,7Z,10Z,13Z,16Z,19Z)/20:2n6) (PMID 12235169); TG(20:0/22:6(4Z,7Z,10Z,13Z,16Z,19Z)/20:3n6) (PMID 12235169); TG(20:0/22:6(4Z,7Z,10Z,13Z,16Z,19Z)/20:4(5Z,8Z,11Z,14Z)) (PMID 12235169); TG(20:0/22:6(4Z,7Z,10Z,13Z,16Z,19Z)/22:2(13Z,16Z)) (PMID 12235169); TG(20:0/22:6(4Z,7Z,10Z,13Z,16Z,19Z)/22:4(7Z,10Z,13Z,16Z)) (PMID 12235169); TG(20:0/22:6(4Z,7Z,10Z,13Z,16Z,19Z)/22:5(4Z,7Z,10Z,13Z,16Z)) (PMID 12235169); TG(20:0/22:6(4Z,7Z,10Z,13Z,16Z,19Z)/18:3(9Z,12Z,15Z)) (PMID 12235169); TG(20:0/22:6(4Z,7Z,10Z,13Z,16Z,19Z)/18:4(6Z,9Z,12Z,15Z)) (PMID 12235169); TG(20:0/22:6(4Z,7Z,10Z,13Z,16Z,19Z)/20:4(8Z,11Z,14Z,17Z)) (PMID 12235169); TG(20:0/22:6(4Z,7Z,10Z,13Z,16Z,19Z)/20:5(5Z,8Z,11Z,14Z,17Z)) (PMID 12235169); TG(20:0/22:6(4Z,7Z,10Z,13Z,16Z,19Z)/22:5(7Z,10Z,13Z,16Z,19Z)) (PMID 12235169); TG(20:0/22:6(4Z,7Z,10Z,13Z,16Z,19Z)/22:6(4Z,7Z,10Z,13Z,16Z,19Z)) (PMID 12235169); TG(20:0/22:6(4Z,7Z,10Z,13Z,16Z,19Z)/O-18:0) (PMID 12235169); TG(20:0/O-18:0/20:0) (PMID 12235169); TG(20:0/O-18:0/22:0) (PMID 12235169); TG(20:0/O-18:0/24:0) (PMID 12235169); TG(20:0/O-18:0/14:1(9Z)) (PMID 12235169); TG(20:0/O-18:0/16:1(9Z)) (PMID 12235169); TG(20:0/O-18:0/18:1(11Z)) (PMID 12235169); TG(20:0/O-18:0/18:1(9Z)) (PMID 12235169); TG(20:0/O-18:0/20:1(11Z)) (PMID 12235169); TG(20:0/O-18:0/20:3(5Z,8Z,11Z)) (PMID 12235169); TG(20:0/O-18:0/22:1(13Z)) (PMID 12235169); TG(20:0/O-18:0/24:1(15Z)) (PMID 12235169); TG(20:0/O-18:0/18:2(9Z,12Z)) (PMID 12235169); TG(20:0/O-18:0/18:3(6Z,9Z,12Z)) (PMID 12235169); TG(20:0/O-18:0/20:2n6) (PMID 12235169); TG(20:0/O-18:0/20:3n6) (PMID 12235169); TG(20:0/O-18:0/20:4(5Z,8Z,11Z,14Z)) (PMID 12235169); TG(20:0/O-18:0/22:2(13Z,16Z)) (PMID 12235169); TG(20:0/O-18:0/22:4(7Z,10Z,13Z,16Z)) (PMID 12235169); TG(20:0/O-18:0/22:5(4Z,7Z,10Z,13Z,16Z)) (PMID 12235169); TG(20:0/O-18:0/18:3(9Z,12Z,15Z)) (PMID 12235169); TG(20:0/O-18:0/18:4(6Z,9Z,12Z,15Z)) (PMID 12235169); TG(20:0/O-18:0/20:4(8Z,11Z,14Z,17Z)) (PMID 12235169); TG(20:0/O-18:0/20:5(5Z,8Z,11Z,14Z,17Z)) (PMID 12235169); TG(20:0/O-18:0/22:5(7Z,10Z,13Z,16Z,19Z)) (PMID 12235169); TG(20:0/O-18:0/22:6(4Z,7Z,10Z,13Z,16Z,19Z)) (PMID 12235169); TG(22:0/14:0/22:0) (PMID 12235169); TG(22:0/14:0/24:0) (PMID 12235169); TG(22:0/14:0/14:1(9Z)) (PMID 12235169); TG(22:0/14:0/16:1(9Z)) (PMID 12235169); TG(22:0/14:0/18:1(11Z)) (PMID 12235169); TG(22:0/14:0/18:1(9Z)) (PMID 12235169); TG(22:0/14:0/20:1(11Z)) (PMID 12235169); TG(22:0/14:0/20:3(5Z,8Z,11Z)) (PMID 12235169); TG(22:0/14:0/22:1(13Z)) (PMID 12235169); TG(22:0/14:0/24:1(15Z)) (PMID 12235169); TG(22:0/14:0/18:2(9Z,12Z)) (PMID 12235169); TG(22:0/14:0/18:3(6Z,9Z,12Z)) (PMID 12235169); TG(22:0/14:0/20:2n6) (PMID 12235169); TG(22:0/14:0/20:3n6) (PMID 12235169); TG(22:0/14:0/20:4(5Z,8Z,11Z,14Z)) (PMID 12235169); TG(22:0/14:0/22:2(13Z,16Z)) (PMID 12235169); TG(22:0/14:0/22:4(7Z,10Z,13Z,16Z)) (PMID 12235169); TG(22:0/14:0/22:5(4Z,7Z,10Z,13Z,16Z)) (PMID 12235169); TG(22:0/14:0/18:3(9Z,12Z,15Z)) (PMID 12235169); TG(22:0/14:0/18:4(6Z,9Z,12Z,15Z)) (PMID 12235169); TG(22:0/14:0/20:4(8Z,11Z,14Z,17Z)) (PMID 12235169); TG(22:0/14:0/20:5(5Z,8Z,11Z,14Z,17Z)) (PMID 12235169); TG(22:0/14:0/22:5(7Z,10Z,13Z,16Z,19Z)) (PMID 12235169); TG(22:0/14:0/22:6(4Z,7Z,10Z,13Z,16Z,19Z)) (PMID 12235169); TG(22:0/14:0/O-18:0) (PMID 12235169); TG(22:0/15:0/22:0) (PMID 12235169); TG(22:0/15:0/24:0) (PMID 12235169); TG(22:0/15:0/14:1(9Z)) (PMID 12235169); TG(22:0/15:0/16:1(9Z)) (PMID 12235169); TG(22:0/15:0/18:1(11Z)) (PMID 12235169); TG(22:0/15:0/18:1(9Z)) (PMID 12235169); TG(22:0/15:0/20:1(11Z)) (PMID 12235169); TG(22:0/15:0/20:3(5Z,8Z,11Z)) (PMID 12235169); TG(22:0/15:0/22:1(13Z)) (PMID 12235169); TG(22:0/15:0/24:1(15Z)) (PMID 12235169); TG(22:0/15:0/18:2(9Z,12Z)) (PMID 12235169); TG(22:0/15:0/18:3(6Z,9Z,12Z)) (PMID 12235169); TG(22:0/15:0/20:2n6) (PMID 12235169); TG(22:0/15:0/20:3n6) (PMID 12235169); TG(22:0/15:0/20:4(5Z,8Z,11Z,14Z)) (PMID 12235169); TG(22:0/15:0/22:2(13Z,16Z)) (PMID 12235169); TG(22:0/15:0/22:4(7Z,10Z,13Z,16Z)) (PMID 12235169); TG(22:0/15:0/22:5(4Z,7Z,10Z,13Z,16Z)) (PMID 12235169); TG(22:0/15:0/18:3(9Z,12Z,15Z)) (PMID 12235169); TG(22:0/15:0/18:4(6Z,9Z,12Z,15Z)) (PMID 12235169); TG(22:0/15:0/20:4(8Z,11Z,14Z,17Z)) (PMID 12235169); TG(22:0/15:0/20:5(5Z,8Z,11Z,14Z,17Z)) (PMID 12235169); TG(22:0/15:0/22:5(7Z,10Z,13Z,16Z,19Z)) (PMID 12235169); TG(22:0/15:0/22:6(4Z,7Z,10Z,13Z,16Z,19Z)) (PMID 12235169); TG(22:0/15:0/O-18:0) (PMID 12235169); TG(22:0/16:0/22:0) (PMID 12235169); TG(22:0/16:0/24:0) (PMID 12235169); TG(22:0/16:0/14:1(9Z)) (PMID 12235169); TG(22:0/16:0/16:1(9Z)) (PMID 12235169); TG(22:0/16:0/18:1(11Z)) (PMID 12235169); TG(22:0/16:0/18:1(9Z)) (PMID 12235169); TG(22:0/16:0/20:1(11Z)) (PMID 12235169); TG(22:0/16:0/20:3(5Z,8Z,11Z)) (PMID 12235169); TG(22:0/16:0/22:1(13Z)) (PMID 12235169); TG(22:0/16:0/24:1(15Z)) (PMID 12235169); TG(22:0/16:0/18:2(9Z,12Z)) (PMID 12235169); TG(22:0/16:0/18:3(6Z,9Z,12Z)) (PMID 12235169); TG(22:0/16:0/20:2n6) (PMID 12235169); TG(22:0/16:0/20:3n6) (PMID 12235169); TG(22:0/16:0/20:4(5Z,8Z,11Z,14Z)) (PMID 12235169); TG(22:0/16:0/22:2(13Z,16Z)) (PMID 12235169); TG(22:0/16:0/22:4(7Z,10Z,13Z,16Z)) (PMID 12235169); TG(22:0/16:0/22:5(4Z,7Z,10Z,13Z,16Z)) (PMID 12235169); TG(22:0/16:0/18:3(9Z,12Z,15Z)) (PMID 12235169); TG(22:0/16:0/18:4(6Z,9Z,12Z,15Z)) (PMID 12235169); TG(22:0/16:0/20:4(8Z,11Z,14Z,17Z)) (PMID 12235169); TG(22:0/16:0/20:5(5Z,8Z,11Z,14Z,17Z)) (PMID 12235169); TG(22:0/16:0/22:5(7Z,10Z,13Z,16Z,19Z)) (PMID 12235169); TG(22:0/16:0/22:6(4Z,7Z,10Z,13Z,16Z,19Z)) (PMID 12235169); TG(22:0/16:0/O-18:0) (PMID 12235169); TG(22:0/18:0/22:0) (PMID 12235169); TG(22:0/18:0/24:0) (PMID 12235169); TG(22:0/18:0/14:1(9Z)) (PMID 12235169); TG(22:0/18:0/16:1(9Z)) (PMID 12235169); TG(22:0/18:0/18:1(11Z)) (PMID 12235169); TG(22:0/18:0/18:1(9Z)) (PMID 12235169); TG(22:0/18:0/20:1(11Z)) (PMID 12235169); TG(22:0/18:0/20:3(5Z,8Z,11Z)) (PMID 12235169); TG(22:0/18:0/22:1(13Z)) (PMID 12235169); TG(22:0/18:0/24:1(15Z)) (PMID 12235169); TG(22:0/18:0/18:2(9Z,12Z)) (PMID 12235169); TG(22:0/18:0/18:3(6Z,9Z,12Z)) (PMID 12235169); TG(22:0/18:0/20:2n6) (PMID 12235169); TG(22:0/18:0/20:3n6) (PMID 12235169); TG(22:0/18:0/20:4(5Z,8Z,11Z,14Z)) (PMID 12235169); TG(22:0/18:0/22:2(13Z,16Z)) (PMID 12235169); TG(22:0/18:0/22:4(7Z,10Z,13Z,16Z)) (PMID 12235169); TG(22:0/18:0/22:5(4Z,7Z,10Z,13Z,16Z)) (PMID 12235169); TG(22:0/18:0/18:3(9Z,12Z,15Z)) (PMID 12235169); TG(22:0/18:0/18:4(6Z,9Z,12Z,15Z)) (PMID 12235169); TG(22:0/18:0/20:4(8Z,11Z,14Z,17Z)) (PMID 12235169); TG(22:0/18:0/20:5(5Z,8Z,11Z,14Z,17Z)) (PMID 12235169); TG(22:0/18:0/22:5(7Z,10Z,13Z,16Z,19Z)) (PMID 12235169); TG(22:0/18:0/22:6(4Z,7Z,10Z,13Z,16Z,19Z)) (PMID 12235169); TG(22:0/18:0/O-18:0) (PMID 12235169); TG(22:0/20:0/22:0) (PMID 12235169); TG(22:0/20:0/24:0) (PMID 12235169); TG(22:0/20:0/14:1(9Z)) (PMID 12235169); TG(22:0/20:0/16:1(9Z)) (PMID 12235169); TG(22:0/20:0/18:1(11Z)) (PMID 12235169); TG(22:0/20:0/18:1(9Z)) (PMID 12235169); TG(22:0/20:0/20:1(11Z)) (PMID 12235169); TG(22:0/20:0/20:3(5Z,8Z,11Z)) (PMID 12235169); TG(22:0/20:0/22:1(13Z)) (PMID 12235169); TG(22:0/20:0/24:1(15Z)) (PMID 12235169); TG(22:0/20:0/18:2(9Z,12Z)) (PMID 12235169); TG(22:0/20:0/18:3(6Z,9Z,12Z)) (PMID 12235169); TG(22:0/20:0/20:2n6) (PMID 12235169); TG(22:0/20:0/20:3n6) (PMID 12235169); TG(22:0/20:0/20:4(5Z,8Z,11Z,14Z)) (PMID 12235169); TG(22:0/20:0/22:2(13Z,16Z)) (PMID 12235169); TG(22:0/20:0/22:4(7Z,10Z,13Z,16Z)) (PMID 12235169); TG(22:0/20:0/22:5(4Z,7Z,10Z,13Z,16Z)) (PMID 12235169); TG(22:0/20:0/18:3(9Z,12Z,15Z)) (PMID 12235169); TG(22:0/20:0/18:4(6Z,9Z,12Z,15Z)) (PMID 12235169); TG(22:0/20:0/20:4(8Z,11Z,14Z,17Z)) (PMID 12235169); TG(22:0/20:0/20:5(5Z,8Z,11Z,14Z,17Z)) (PMID 12235169); TG(22:0/20:0/22:5(7Z,10Z,13Z,16Z,19Z)) (PMID 12235169); TG(22:0/20:0/22:6(4Z,7Z,10Z,13Z,16Z,19Z)) (PMID 12235169); TG(22:0/20:0/O-18:0) (PMID 12235169); TG(22:0/22:0/22:0) (PMID 12235169); TG(22:0/22:0/24:0) (PMID 12235169); TG(22:0/22:0/14:1(9Z)) (PMID 12235169); TG(22:0/22:0/16:1(9Z)) (PMID 12235169); TG(22:0/22:0/18:1(11Z)) (PMID 12235169); TG(22:0/22:0/18:1(9Z)) (PMID 12235169); TG(22:0/22:0/20:1(11Z)) (PMID 12235169); TG(22:0/22:0/20:3(5Z,8Z,11Z)) (PMID 12235169); TG(22:0/22:0/22:1(13Z)) (PMID 12235169); TG(22:0/22:0/24:1(15Z)) (PMID 12235169); TG(22:0/22:0/18:2(9Z,12Z)) (PMID 12235169); TG(22:0/22:0/18:3(6Z,9Z,12Z)) (PMID 12235169); TG(22:0/22:0/20:2n6) (PMID 12235169); TG(22:0/22:0/20:3n6) (PMID 12235169); TG(22:0/22:0/20:4(5Z,8Z,11Z,14Z)) (PMID 12235169); TG(22:0/22:0/22:2(13Z,16Z)) (PMID 12235169); TG(22:0/22:0/22:4(7Z,10Z,13Z,16Z)) (PMID 12235169); TG(22:0/22:0/22:5(4Z,7Z,10Z,13Z,16Z)) (PMID 12235169); TG(22:0/22:0/18:3(9Z,12Z,15Z)) (PMID 12235169); TG(22:0/22:0/18:4(6Z,9Z,12Z,15Z)) (PMID 12235169); TG(22:0/22:0/20:4(8Z,11Z,14Z,17Z)) (PMID 12235169); TG(22:0/22:0/20:5(5Z,8Z,11Z,14Z,17Z)) (PMID 12235169); TG(22:0/22:0/22:5(7Z,10Z,13Z,16Z,19Z)) (PMID 12235169); TG(22:0/22:0/22:6(4Z,7Z,10Z,13Z,16Z,19Z)) (PMID 12235169); TG(22:0/22:0/O-18:0) (PMID 12235169); TG(22:0/24:0/22:0) (PMID 12235169); TG(22:0/24:0/24:0) (PMID 12235169); TG(22:0/24:0/14:1(9Z)) (PMID 12235169); TG(22:0/24:0/16:1(9Z)) (PMID 12235169); TG(22:0/24:0/18:1(11Z)) (PMID 12235169); TG(22:0/24:0/18:1(9Z)) (PMID 12235169); TG(22:0/24:0/20:1(11Z)) (PMID 12235169); TG(22:0/24:0/20:3(5Z,8Z,11Z)) (PMID 12235169); TG(22:0/24:0/22:1(13Z)) (PMID 12235169); TG(22:0/24:0/24:1(15Z)) (PMID 12235169); TG(22:0/24:0/18:2(9Z,12Z)) (PMID 12235169); TG(22:0/24:0/18:3(6Z,9Z,12Z)) (PMID 12235169); TG(22:0/24:0/20:2n6) (PMID 12235169); TG(22:0/24:0/20:3n6) (PMID 12235169); TG(22:0/24:0/20:4(5Z,8Z,11Z,14Z)) (PMID 12235169); TG(22:0/24:0/22:2(13Z,16Z)) (PMID 12235169); TG(22:0/24:0/22:4(7Z,10Z,13Z,16Z)) (PMID 12235169); TG(22:0/24:0/22:5(4Z,7Z,10Z,13Z,16Z)) (PMID 12235169); TG(22:0/24:0/18:3(9Z,12Z,15Z)) (PMID 12235169); TG(22:0/24:0/18:4(6Z,9Z,12Z,15Z)) (PMID 12235169); TG(22:0/24:0/20:4(8Z,11Z,14Z,17Z)) (PMID 12235169); TG(22:0/24:0/20:5(5Z,8Z,11Z,14Z,17Z)) (PMID 12235169); TG(22:0/24:0/22:5(7Z,10Z,13Z,16Z,19Z)) (PMID 12235169); TG(22:0/24:0/22:6(4Z,7Z,10Z,13Z,16Z,19Z)) (PMID 12235169)

Protein: Long-chain fatty acid transport protein 1 (gene SLC27A1, UniProt Q6PCB7, HMDBP03176, locus 19p13.11); also called FATP-1, Fatty acid transport protein 1, Solute carrier family 27 member 1 (part 10 of 38)